Valine, leucine and isoleucine biosynthesis in Neorhizobium galegae bv. orientalis str. HAMBI 540
Subsystem of KBase model GCF_000731315.1, a genome-scale metabolic model of Neorhizobium galegae bv. orientalis str. HAMBI 540. It holds 8 reactions and 8 genes.
The model file names no subsystems; reactions are grouped by the subsystem or pathway that their identifiers have in BiGG, VMH, KEGG or MetaCyc, so a group may be only a fragment of its pathway.

reaction | equation | compartment | EC | gene rule | PMID
rxn00902_c0: acetyl-CoA:3-methyl-2-oxobutanoate C-acetyltransferase (thioester-hydrolysing, carboxymethyl-forming) | H2O + Acetyl-CoA + 3-Methyl-2-oxobutanoate → CoA + H+ + 2-Isopropylmalate | cytosol | 2.3.3.13, 4.1.3.12 | leuA [RG540_RS12635] | -
rxn02789_c0: 2-Isopropylmalate hydro-lyase | 2-Isopropylmalate ⇌ H2O + 2-Isopropylmaleate | cytosol | 4.2.1.33 | leuD [RG540_RS19850] or leuC [RG540_RS18585] or (leuC [RG540_RS18585] and leuD [RG540_RS19850]) | -
rxn02811_c0: 3-Isopropylmalate hydro-lyase | 3-Isopropylmalate ⇌ H2O + 2-Isopropylmaleate | cytosol | 4.2.1.33 | leuD [RG540_RS19850] or leuC [RG540_RS18585] or (leuC [RG540_RS18585] and leuD [RG540_RS19850]) | -
rxn03436_c0: (S)-2-Aceto-2-hydroxybutanoate:NADP+ oxidoreductase (isomerizing) | 2-Aceto-2-hydroxybutanoate ⇌ (R)-3-Hydroxy-3-methyl-2-oxopentanoate | cytosol | 1.1.1.86, 5.4.99.3 | ilvC [RG540_RS10365] | -
rxn03435_c0: (R)-2,3-Dihydroxy-3-methylpentanoate:NADP+ oxidoreductase (isomerizing) | NADP + 2,3-Dihydroxy-3-methylvalerate ⇌ NADPH + H+ + (R)-3-Hydroxy-3-methyl-2-oxopentanoate | cytosol | 1.1.1.86 | ilvC [RG540_RS10365] | -
rxn03062_c0: 3-Isopropylmalate:NAD+ oxidoreductase | NAD + 3-Isopropylmalate ⇌ NADH + H+ + 2-isopropyl-3-oxosuccinate | cytosol | 1.1.1.85 | leuB [RG540_RS19860] | -
rxn03437_c0: (R)-2,3-Dihydroxy-3-methylpentanoate hydro-lyase | 2,3-Dihydroxy-3-methylvalerate → H2O + 3MOP | cytosol | 4.2.1.9 | RG540_RS11340 and ilvD [RG540_RS06590] and araD [RG540_RS11785] | -
rxn03068_c0: (R)-2,3-Dihydroxy-3-methylbutanoate:NADP+ oxidoreductase (isomerizing) | NADP + 2,3-Dihydroxy-isovalerate ⇌ NADPH + H+ + 2-Oxo-3-hydroxyisovalerate | cytosol | 1.1.1.86 | ilvC [RG540_RS10365] | -

Genes: leuA, ilvC, leuD, leuC, leuB, RG540_RS11340, ilvD, araD